KBase model GCF_000237995.1: Valine, leucine and isoleucine degradation
Organism: Pediococcus claussenii ATCC BAA-344
8 reactions and 2 genes.
The model file names no subsystems; reactions are grouped by the subsystem or pathway that their identifiers have in BiGG, VMH, KEGG or MetaCyc, so a group may be only a fragment of its pathway.

reaction | equation | compartment | EC | gene rule | PMID
L-Isoleucine:2-oxoglutarate aminotransferase | 2-Oxoglutarate + L-Isoleucine <-> L-Glutamate + 3MOP | cytosol | 2.6.1.42 | PECL_RS06480 | -
L-Valine:2-oxoglutarate aminotransferase | 2-Oxoglutarate + L-Valine <-> L-Glutamate + 3-Methyl-2-oxobutanoate | cytosol | 2.6.1.42, 2.6.1.6 | PECL_RS06480 | -
L-Leucine:2-oxoglutarate aminotransferase | 2-Oxoglutarate + L-Leucine <-> L-Glutamate + 4MOP | cytosol | 2.6.1.42, 2.6.1.6, 2.6.1.67 | PECL_RS06480 | -
acetyl-CoA:propanoyl-CoA 2-C-acetyltransferase | Acetyl-CoA + Propionyl-CoA <-> CoA + 2-Methylacetoacetyl-CoA | cytosol | 2.3.1.16, 2.3.1.9 | PECL_RS07685 | -
(2S,3S)-3-hydroxy-2-methylbutanoyl-CoA:NAD+ oxidoreductase | NADH + H+ + 2-Methylacetoacetyl-CoA -> NAD + 2-methyl-3-hydroxy-butyryl-CoA | cytosol | 1.1.1.178, 1.1.1.35 | - | -
(2S,3S)-3-Hydroxy-2-methylbutanoyl-CoA hydro-liase | 2-methyl-3-hydroxy-butyryl-CoA -> H2O + Tiglyl-CoA | cytosol | 4.2.1.17 | - | -
(S)-3-Hydroxy-3-methylglutaryl-CoA hydro-lyase (trans-3-methylglutaconyl-CoA-forming) | HMG-CoA -> H2O + 3-Methylglutaconyl-CoA | cytosol | 4.2.1.18 | - | -
3-Methylcrotonoyl-CoA:carbon-dioxide ligase (ADP-forming) | ADP + Phosphate + H+ + 3-Methylglutaconyl-CoA -> ATP + H2CO3 + Dimethylacryloyl-CoA | cytosol | 6.4.1.4 | - | -